Terpenoid backbone biosynthesis in Escherichia coli H591
Subsystem of AGORA2 Escherichia coli H591, a genome-scale metabolic model of Escherichia coli H591, version 2.01. It holds 20 reactions and 16 genes.

reaction | equation | compartment | EC | gene rule | PMID
DXPS: 1-deoxy-D-xylulose 5-phosphate synthase | Glyceraldehyde 3-phosphate + H+ + Pyruvate → CO2 + 1-deoxy-D-xylulose 5-phosphate | cytosol | 4.1.3.37 | 656408.3.354.peg | -
DXPRIr: 1-deoxy-D-xylulose reductoisomerase, reversible | 1-deoxy-D-xylulose 5-phosphate + H+ + NADPH ⇌ 2-C-methyl-D-erythritol 4-phosphate + NADP+ | cytosol | 1.1.1.267 | ECPG_RS00240 or WP_000811923.1 | -
MEPCT: 2-C-methyl-D-erythritol 4-phosphate cytidylyltransferase | 2-C-methyl-D-erythritol 4-phosphate + CTP + H+ → 4-(cytidine 5-diphospho)-2-C-methyl-D-erythritol + Diphosphate | cytosol | 2.7.7.60 | WP_000246136.1 or ECPG_RS09630 | -
CDPMEK: 4-(cytidine 5-diphospho)-2-C-methyl-D-erythritol kinase | 4-(cytidine 5-diphospho)-2-C-methyl-D-erythritol + ATP → 2-phospho-4-(cytidine 5-diphospho)-2-C-methyl-D-erythritol + ADP + H+ | cytosol | 2.7.1.148 | ECPG_RS17385 | -
MECDPS: 2-C-methyl-D-erythritol 2,4-cyclodiphosphate synthase | 2-phospho-4-(cytidine 5-diphospho)-2-C-methyl-D-erythritol → 2-C-methyl-D-erythritol 2,4-cyclodiphosphate + CMP | cytosol | 4.6.1.12 | WP_001219242.1 or ECPG_RS09635 | -
MECDPDH2: 2C-methyl-D-erythritol 2,4 cyclodiphosphate dehydratase | 2-C-methyl-D-erythritol 2,4-cyclodiphosphate + NADH → 1-hydroxy-2-methyl-2-(E)-butenyl 4-diphosphate + H2O + NAD+ | cytosol | 1.17.7.1 | ECPG_RS10670 | -
DMPPS: 1-hydroxy-2-methyl-2-(E)-butenyl 4-diphosphate reductase (dmpp) | 1-hydroxy-2-methyl-2-(E)-butenyl 4-diphosphate + H+ + NADH → Dimethylallyl diphosphate + H2O + NAD+ | cytosol | 1.17.1.2 | WP_001166406.1 or ECPG_RS00935 | -
DMADPMAT: Dimethylallyl-diphosphate:aspulvinone-E dimethylallyltransferase | Aspulvinone E + 2 Dimethylallyl diphosphate ⇌ Aspulvinone H + 2 Diphosphate | cytosol | - | ECPG_RS02960 | -
DMPPS2r: 4-hydroxy-3-methylbut-2-enyl diphosphate reductase (NADP), reversible | 1-hydroxy-2-methyl-2-(E)-butenyl 4-diphosphate + H+ + NADPH ⇌ Dimethylallyl diphosphate + H2O + NADP+ | cytosol | 1.17.1.2 | ECPG_RS00935 or WP_001166406.1 | -
LCNGDMAT: dimethylallyl-diphosphate:leachianone-G 2-dimethylallyltransferase | Dimethylallyl diphosphate + Leachianone G ⇌ Diphosphate + Sophoraflavanone G | cytosol | - | ECPG_RS02335 | -
NGNDMAT: dimethylallyl-diphosphate:naringenin 8-dimethylallyltransferase | Dimethylallyl diphosphate + Naringenin ⇌ Flavaprenin + Diphosphate | cytosol | - | ECPG_RS03540 | -
IPDPS: 1-hydroxy-2-methyl-2-(E)-butenyl 4-diphosphate reductase (ipdp) | 1-hydroxy-2-methyl-2-(E)-butenyl 4-diphosphate + H+ + NADH → H2O + Isopentenyl diphosphate + NAD+ | cytosol | 1.17.1.2 | ECPG_RS00935 or WP_001166406.1 | -
GGTT: geranylgeranyltranstransferase | 2-trans,6-trans,10-trans-geranylgeranyl diphosphate(3-) + Isopentenyl diphosphate → all-trans-Pentaprenyl diphosphate + Diphosphate | cytosol | 2.5.1.81 | ECPG_RS07140 | -
PPTT: trans-pentaprenyltranstransferase | Isopentenyl diphosphate + all-trans-Pentaprenyl diphosphate → all-trans-Hexaprenyl diphosphate + Diphosphate | cytosol | 2.5.1.90 | ECPG_RS07140 | -
HEXTT: trans-hexaprenyltranstransferase | all-trans-Hexaprenyl diphosphate + Isopentenyl diphosphate → all-trans-Heptaprenyl diphosphate + Diphosphate | cytosol | 2.5.1.30 | ECPG_RS07140 | -
HETT: all-trans-Heptaprenyltransferase | all-trans-Heptaprenyl diphosphate + Isopentenyl diphosphate → all-trans-Octaprenyl diphosphate + Diphosphate | cytosol | 2.5.1.90 | ECPG_RS07140 | -
PREN: prenyl transferase | Farnesyl diphosphate + 4 Isopentenyl diphosphate → all-trans-Heptaprenyl diphosphate + 4 Diphosphate | cytosol | 2.5.1.30 | - | -
IPDPS2: isopentenyl-diphosphateNAD(P)+ oxidoreductase | 1-hydroxy-2-methyl-2-(E)-butenyl 4-diphosphate + H+ + NADPH → H2O + Isopentenyl diphosphate + NADP+ | cytosol | 1.17.1.2 | WP_001166406.1 or ECPG_RS00935 | -
PCYSOR: S-prenyl-L-cysteine:oxygen oxidoreductase | H2O + O2 + Prenyl-L-cysteine → L-cysteine + Hydrogen peroxide + Prenal | cytosol | - | WP_001305659.1 | -
SDPNPT: solanesyl-diphosphate:4-hydroxybenzoate nonaprenyltransferase | 4-hydroxybenzoate + all-trans-Nonaprenyl diphosphate; solanesyl diphosphate ⇌ Nonaprenyl-4-hydroxybenzoate + Diphosphate | cytosol | - | ECPG_RS02960 | -

Genes: ECPG_RS17385, ECPG_RS02960, WP_001166406.1, ECPG_RS00935, ECPG_RS00240, WP_000811923.1, 656408.3.354.peg, ECPG_RS07140, ECPG_RS02335, ECPG_RS10670, WP_001219242.1, ECPG_RS09635, WP_000246136.1, ECPG_RS09630, ECPG_RS03540, WP_001305659.1